# De Novo Triacylglycerol Biosynthesis TG(22:0/i-15:0/i-21:0) (SMP0036592, PW037494)

Organism: Homo sapiens
Category: Metabolic

## Description
A triglyceride (TG, triacylglycerol, TAG, or triacylglyceride) is an ester derived from glycerol and three fatty acids. Triglycerides are the main constituents of body fat in humans and other animals, as well as vegetable fat. They are also present in the blood to enable the bidirectional transference of adipose fat and blood glucose from the liver, and are a major component of human skin oils. (Wikipedia) De novo biosynthesis of triglycerides is also known as the phosphatidic acid pathway, and it is mainly associated with the liver and adipose tissue. All membrane-localized enzymes are coloured dark green in the image. First, dihydroxyacetone phosphate (or glycerone phosphate) from glycolysis is used by the cytosolic enzyme glycerol-3-phosphate dehydrogenase [NAD(+)] to synthesize sn-glycerol 3-phosphate. Second, the mitochondrial outer membrane enzyme glycerol-3-phosphate acyltransferase esterifies an acyl-group to the sn-1 position of sn-glycerol 3-phosphate to form 1-acyl-sn-glycerol 3-phosphate (lysophosphatidic acid or LPA). The next three steps are localized to the endoplasmic reticulum membrane. The enzyme 1-acyl-sn-glycerol-3-phosphate acyltransferase converts LPA into phosphatidic acid (1,2-diacyl-sn-glycerol 3-phosphate) by esterifying an acyl-group to the sn-2 position of the glycerol backbone. Next, magnesium-dependent phosphatidate phosphatase catalyzes the conversion of phosphatidic acid into diacylglycerol. Last, the enzyme diacylglycerol O-acyltransferase synthesizes triacylglycerol from diacylglycerol and a fatty acyl-CoA.

## Proteins
Glycerol-3-phosphate acyltransferase 1, mitochondrial (GPAM, Q9HCL2); Glycerol-3-phosphate dehydrogenase [NAD(+)], cytoplasmic (GPD1, P21695); 1-acyl-sn-glycerol-3-phosphate acyltransferase alpha (AGPAT1, Q99943); Diacylglycerol O-acyltransferase 1 (DGAT1, O75907); Phosphatidate phosphatase LPIN1 (LPIN1, Q14693)

## Metabolites
Coenzyme A; DG(22:0/i-15:0/0:0); Dihydroxyacetone phosphate; Docosanoyl-CoA; Glycerol 3-phosphate; Hydrogen Ion; Isoheneicosanoyl-CoA; Isopentadecanoyl-CoA; LPA(22:0/0:0); NAD; NADH; PA(22:0/i-15:0); Phosphate; TG(22:0/i-15:0/i-21:0); Water

## Steps
1. NADH + Dihydroxyacetone phosphate + Hydrogen Ion => NAD + Glycerol 3-phosphate; enzyme: Glycerol-3-phosphate dehydrogenase [NAD(+)], cytoplasmic (GPD1)
2. Docosanoyl-CoA + Glycerol 3-phosphate => Coenzyme A + LPA(22:0/0:0); enzyme: Glycerol-3-phosphate acyltransferase 1, mitochondrial (GPAM)
3. Isopentadecanoyl-CoA + LPA(22:0/0:0) => Coenzyme A + PA(22:0/i-15:0); enzyme: 1-acyl-sn-glycerol-3-phosphate acyltransferase alpha (AGPAT1)
4. PA(22:0/i-15:0) + Water => DG(22:0/i-15:0/0:0) + Phosphate; enzyme: Phosphatidate phosphatase LPIN1 (LPIN1)
5. Isoheneicosanoyl-CoA + DG(22:0/i-15:0/0:0) => Coenzyme A + TG(22:0/i-15:0/i-21:0); enzyme: Diacylglycerol O-acyltransferase 1 (DGAT1)

## Linked pathways
Glycolysis via Dihydroxyacetone phosphate

## References
PMID 18238778, PMID 21873652, PMID 16214399, PMID 8944226, PMID 24549054, PMID 7772607, PMID 14702039, PMID 17974005